Transport, solvent extrusion in an organism or community that the file does not name
Subsystem of SRR9221959.asm1 (Gibbons-Lab/2021_microbiome_course_data), a genome-scale metabolic model of an organism or community that the file does not name. It holds 3 reactions and 1 gene.
The model file names no subsystems; reactions are grouped by the subsystem or pathway that their identifiers have in BiGG, VMH, KEGG or MetaCyc, so a group may be only a fragment of its pathway.

reaction | equation | compartment | EC | gene rule | PMID
Chloramphenicol extrusion via ABC system | ATP [cytosol] + Chloramphenicol [cytosol] + H2O [cytosol] → ADP [cytosol] + Chloramphenicol [extracellular space] + H+ [cytosol] + Phosphate [cytosol] | several | - | k79_113_18 | -
Indole 3 acetic acid export  periplasm | H+ [periplasm] + Indole 3 acetate [cytosol] → H+ [cytosol] + Indole 3 acetate [periplasm] | several | - | - | -
Phenylethanol extrusiont via ABC system | ATP [cytosol] + H2O [cytosol] + Phenylethyl alcohol [cytosol] → ADP [cytosol] + H+ [cytosol] + Phenylethyl alcohol [extracellular space] + Phosphate [cytosol] | several | - | k79_113_18 | -